777.26 (emmamglass/PATHGENN): Fructose and mannose metabolism
Organism: Coxiella burnetii
11 reactions and 12 genes.
The model file names no subsystems; reactions are grouped by the subsystem or pathway that their identifiers have in BiGG, VMH, KEGG or MetaCyc, so a group may be only a fragment of its pathway.
The model names genes by KEGG entries, such as cbu:CBU_0513. These are probably homologs, not this organism's own genes.

1. D-Fructose 1-phosphate D-glyceraldehyde-3-phosphate-lyase (rxn38459_c), EC 4.1.2.13
   D-fructose-1-phosphate <-> D-Glyceraldehyde + Glycerone-phosphate  (cytosol)
   Genes: cbu:CBU_0513 or cbu:CBU_1778

2. Protein-N(pai)-phosphohistidine:sugar N(pai)-phosphotransferase (rxn06224_c), EC 2.7.1.69
   D-Mannitol + Protein N-pros-phosphohistidine <-> Protein histidine + 1-O-phosphonato-D-mannitol  (cytosol)
   Genes: dat:HRM2_08670

3. D-Allose-6-Phosphate Aldose-Ketose-Isomerase (rxn08113_c), EC 5.3.1.-
   D-Allose 6-phosphate <-> Allulose 6-phosphate  (cytosol)
   Genes: pcay:FRD00_24375

4. D-Mannose 6-phosphate 1,6-phosphomutase (rxn32754_c), EC 5.4.2.8
   D-Mannose1-phosphate <-> D-mannose-6-phosphate  (cytosol)
   Genes: cbu:CBU_0294

5. D-mannose-6-phosphate aldose-ketose-isomerase (rxn32684_c), EC 5.3.1.8
   D-mannose-6-phosphate <-> 6-O-phosphonato-beta-D-fructofuranose  (cytosol)
   Genes: cbu:CBU_0671

6. Diphosphate:Beta-D-Fructose-6-Phosphate 1-Phosphotransferase (rxn15298_c), EC 2.7.1.90
   PPi + 6-O-phosphonato-beta-D-fructofuranose <-> Phosphate + H+ + 1,6-di-O-phosphonato-beta-D-fructofuranose  (cytosol)
   Genes: cbu:CBU_1273

7. Mannose-1-Phosphate Guanylyltransferase (rxn33633_c), EC 2.7.7.13
   GTP + D-Mannose1-phosphate -> PPi + GDP-mannose  (cytosol)
   Genes: pros:CHL67_01190 or cbu:CBU_0671

8. GDP-D-mannose 4,6-dehydratase (rxn38114_c), EC 4.2.1.47
   GDP-mannose -> GDP-4-dehydro-D-rhamnose + H2O  (cytosol)
   Genes: cbu:CBU_0689

9. GDP-L-fucose synthase (rxn32399_c), EC 1.1.1.271
   NADPH + H+ + GDP-4-dehydro-D-rhamnose <-> GDP-L-fucose + NADP  (cytosol)
   Genes: cbu:CBU_0688

10. alpha-D-Glucose aldose-ketose-isomerase (rxn32387_c), EC 5.3.1.5
   ALPHA-D-GLUCOSE <-> D-Fructose  (cytosol)
   Genes: cbs:COXBURSA331_A0454

11. beta-D-Fructan fructohydrolase (rxn15088_c), EC 3.2.1.80
   Levan + H2O <-> D-Fructose  (cytosol)
   Genes: marf:CJ739_2575